Streptomycin biosynthesis - Streptococcus salivarius 57.I
KEGG pathway stf00521
Organism: Streptococcus salivarius 57.I (Prokaryotes > Bacteria > Bacilli > Streptococcus)
Genes are placed on KEGG's reference pathway by orthology. The organism may not use every step.
Class: Metabolism > Biosynthesis of other secondary metabolites

Streptomycin is an aminocyclitol-aminoglycoside antibiotic produced by Streptomyces griseus. Streptomycin consists of aminocyclitol (streptidine), 6-deoxyhexose (streptose), and N-methyl-L-glucosamine moieties, which are formed by independent biosynthetic pathways. All of the moieties are derived from D-glucose. The streptidine moiety is synthesized via myo-inositol, which is then oxidized at C-1 and transaminated to give scyllo-inosamine. After phosphorylation, the compound is transamidinated by arginine. The same procedure is repeated at the C-3 position. The streptose moiety is made from D-glucose via a dTDP-glucose pathway. The exact biosynthetic route for the N-methyl-L-glucosamine moiety is unknown, though the biosynthetic gene cluster have been proposed.

dTDP-L-Rha biosynthesis, Glc-1P => dTDP-L-Rha (module M00793, complete in this genome)
(1) D-Glucose 1-phosphate => dTDP-glucose. dTTP + D-Glucose 1-phosphate <=> Diphosphate + dTDP-glucose (R02328, EC 2.7.7.24). Catalysed by glucose-1-phosphate thymidylyltransferase: rfbA (Ssal_01339).
(2) dTDP-glucose => dTDP-4-oxo-6-deoxy-D-glucose. dTDP-glucose <=> dTDP-4-oxo-6-deoxy-D-glucose + H2O (R06513, EC 4.2.1.46). Catalysed by dTDP-glucose 4,6-dehydratase: rfbB (Ssal_01337).
(3) dTDP-4-oxo-6-deoxy-D-glucose <=> dTDP-4-dehydro-beta-L-rhamnose (R06514, EC 5.1.3.13). Catalysed by dTDP-4-dehydrorhamnose 3,5-epimerase: rfbC (Ssal_01338).
(4) dTDP-4-dehydro-beta-L-rhamnose => dTDP-L-rhamnose. dTDP-L-rhamnose + NADP+ <=> dTDP-4-dehydro-beta-L-rhamnose + NADPH + H+ (R02777, EC 1.1.1.133). Catalysed by dTDP-4-dehydrorhamnose reductase: rfbD (Ssal_00595).

Further reactions
- D-Glucose 1-phosphate <=> D-Glucose 6-phosphate (R08639, EC 5.4.2.2). Catalysed by phosphoglucomutase: manB (Ssal_00935).
- 1D-myo-Inositol 3-phosphate => myo-Inositol. 1D-myo-Inositol 3-phosphate + H2O <=> myo-Inositol + Orthophosphate (R01187, EC 3.1.3.25). Catalysed by myo-inositol-1(or 4)-monophosphatase: Ssal_01099.
- D-Glucose => D-Glucose 6-phosphate. ATP + D-Glucose <=> ADP + D-Glucose 6-phosphate (R00299, EC 2.7.1.2). Catalysed by glucokinase: glk (Ssal_01383).

Compounds on the reference map, across all species
D-Glucose; D-Glucose 6-phosphate; D-Glucose 1-phosphate; myo-Inositol; Streptomycin; dTDP-4-dehydro-beta-L-rhamnose; 2,4,6/3,5-Pentahydroxycyclohexanone; dTDP-glucose; Streptidine 6-phosphate; Streptomycin 6-phosphate; 1-Amino-1-deoxy-scyllo-inositol; Dihydrostreptomycin 6-phosphate; 1-Amino-1-deoxy-scyllo-inositol 4-phosphate; 1-Guanidino-1-deoxy-scyllo-inositol 4-phosphate; 1D-1-Guanidino-3-amino-1,3-dideoxy-scyllo-inositol; dTDP-L-rhamnose; dTDP-L-dihydrostreptose; 1D-myo-Inositol 3-phosphate; 1-Guanidino-1-deoxy-scyllo-inositol; 1D-1-Guanidino-1-deoxy-3-dehydro-scyllo-inositol; O-(1->4)-alpha-L-Dihydrostreptosyl-streptidine 6-phosphate; NDP-N-methyl-L-glucosamine; N1-Amidinostreptamine 6-phosphate; dTDP-4-oxo-6-deoxy-D-glucose

Modules complete in this genome
- dTDP-L-Rha biosynthesis, Glc-1P => dTDP-L-Rha (M00793)

Related pathways
- Polyketide sugar unit biosynthesis
